Heme synthesis in Veillonella atypica KON
Subsystem of AGORA2 Veillonella atypica KON, a genome-scale metabolic model of Veillonella atypica KON, version 2.01. It holds 9 reactions and 9 genes.

- L-Glutamate 1-semialdehyde <-> 5-Amino-4-oxopentanoate in the cytosol. glutamate-1-semialdehyde aminotransferase (EC 5.4.3.8), encoded by VAHSUH02_RS02425.
- 2 5-Amino-4-oxopentanoate -> 2 Water + proton + Porphobilinogen in the cytosol. Porphobilinogen Synthase (EC 4.2.1.24), encoded by VAHSUH02_RS02420 or hemB [WP_005380358.1].
- Water + 4 Porphobilinogen -> Hydroxymethylbilane + 4 Ammonium in the cytosol. Hydroxymethylbilane Synthase (EC 2.5.1.61, 4.3.1.8), encoded by VAHSUH02_RS02410.
- Hydroxymethylbilane -> Water + Uroporphyrinogen III in the cytosol. Uroporphyrinogen-Iii Synthase (EC 4.2.1.75), encoded by VAHSUH02_RS02415.
- 4 proton + Uroporphyrinogen III -> 4 Carbon dioxide + Coproporphyrinogen III in the cytosol. Uroporphyrinogen Decarboxylase (Uroporphyrinogen Iii) (EC 4.1.1.37), encoded by VAHSUH02_RS01245.
- Coproporphyrinogen III + 2 proton + O2 -> 2 Carbon dioxide + 2 Water + Protoporphyrinogen IX in the cytosol. Coproporphyrinogen Oxidase (O2 Required) (EC 1.3.3.3), encoded by VAHSUH02_RS05310.
- 3 O2 + 2 Protoporphyrinogen IX -> 6 Water + 2 Protoporphyrin in the cytosol. protoporphyrin hydrolase (EC 1.3.3.4), encoded by VAHSUH02_RS01255.
- Fe2+ + Protoporphyrin -> 2 proton + Protoheme in the cytosol. Ferrochelatase, Cytosol, encoded by VAHSUH02_RS01250.
- UroporphyrinogenI + 4 proton -> 4 Carbon dioxide + Coproporphyrinogen I in the cytosol. uroporphyrinogen decarboxylase (uroporphyrinogen I) (EC 4.1.1.37), encoded by VAHSUH02_RS01245.